Glycine, serine and threonine metabolism - Caulobacter vibrioides CB15
KEGG pathway ccr00260
Organism: Caulobacter vibrioides CB15 (Prokaryotes > Bacteria > Alphaproteobacteria > Caulobacter)
Projected from a reference pathway through KEGG orthologs, so not all of it need apply to this organism.
Class: Metabolism > Amino acid metabolism

[Threonine biosynthesis, aspartate => homoserine => threonine (module M00018, complete in this genome)]
1) L-Aspartate => 4-Phospho-L-aspartate. ATP + L-Aspartate <=> ADP + 4-Phospho-L-aspartate (R00480, EC 2.7.2.4). Catalysed by aspartate kinase: CC_0843.
2) 4-Phospho-L-aspartate => L-Aspartate 4-semialdehyde. L-Aspartate 4-semialdehyde + Orthophosphate + NADP+ <=> 4-Phospho-L-aspartate + NADPH + H+ (R02291, EC 1.2.1.11). Catalysed by aspartate-semialdehyde dehydrogenase: CC_3485, CC_0253.
3) L-Aspartate 4-semialdehyde <=> L-Homoserine. L-Homoserine + NAD+ <=> L-Aspartate 4-semialdehyde + NADH + H+ (R01773, EC 1.1.1.3). Catalysed by homoserine dehydrogenase: CC_1383. Alternatively: L-Homoserine + NADP+ <=> L-Aspartate 4-semialdehyde + NADPH + H+ (R01775, EC 1.1.1.3). Catalysed by homoserine dehydrogenase: CC_1383.
4) L-Homoserine => O-Phospho-L-homoserine. ATP + L-Homoserine <=> ADP + O-Phospho-L-homoserine (R01771, EC 2.7.1.39). Catalysed by homoserine kinase type II: CC_3364.
5) O-Phospho-L-homoserine => L-Threonine. O-Phospho-L-homoserine + H2O <=> L-Threonine + Orthophosphate (R01466, EC 4.2.3.1). Catalysed by threonine synthase: CC_3399.

[Serine biosynthesis, glycerate-3P => serine (module M00020, complete in this genome)]
1) 3-Phospho-D-glycerate <=> 3-Phosphonooxypyruvate. 3-Phospho-D-glycerate + NAD+ <=> 3-Phosphonooxypyruvate + NADH + H+ (R01513, EC 1.1.1.95). Catalysed by D-3-phosphoglycerate dehydrogenase / 2-oxoglutarate reductase: CC_3215.
2) 3-Phosphonooxypyruvate <=> O-Phospho-L-serine. O-Phospho-L-serine + 2-Oxoglutarate <=> 3-Phosphonooxypyruvate + L-Glutamate (R04173, EC 2.6.1.52). Catalysed by phosphoserine aminotransferase: CC_3216.
3) O-Phospho-L-serine => L-Serine. O-Phospho-L-serine + H2O <=> L-Serine + Orthophosphate (R00582, EC 3.1.3.3). Catalysed by phosphoserine phosphatase: CC_2097.

[Glycine cleavage system (module M00621, complete in this genome)]
1) Glycine + Lipoylprotein <=> [Protein]-S8-aminomethyldihydrolipoyllysine + CO2 (R03425, EC 1.4.4.2). Catalysed by glycine cleavage system P protein (glycine dehydrogenase) subunit 1: CC_3353; glycine cleavage system P protein (glycine dehydrogenase) subunit 2: CC_3352.
2) [Protein]-S8-aminomethyldihydrolipoyllysine + Tetrahydrofolate <=> Dihydrolipoylprotein + 5,10-Methylenetetrahydrofolate + Ammonia (R04125, EC 2.1.2.10). Catalysed by glycine cleavage system T protein (aminomethyltransferase): CC_3355.
3) Dihydrolipoylprotein => Lipoylprotein. Dihydrolipoylprotein + NAD+ <=> Lipoylprotein + NADH + H+ (R03815, EC 1.8.1.4). Catalysed by dihydrolipoyl dehydrogenase: CC_1731, CC_0342.
4) From the substrate of step 2: Glycine + Tetrahydrofolate => Ammonia + 5,10-Methylenetetrahydrofolate. Glycine + Tetrahydrofolate + NAD+ <=> 5,10-Methylenetetrahydrofolate + Ammonia + CO2 + NADH + H+ (R01221, EC 1.4.1.27). Catalysed by glycine cleavage system P protein (glycine dehydrogenase) subunit 1: CC_3353; glycine cleavage system P protein (glycine dehydrogenase) subunit 2: CC_3352; dihydrolipoyl dehydrogenase: CC_1731, CC_0342; glycine cleavage system T protein (aminomethyltransferase): CC_3355; glycine cleavage system H protein: CC_3354.

[Further reactions]
Glycine <=> L-Serine. 5,10-Methylenetetrahydrofolate + Glycine + H2O <=> Tetrahydrofolate + L-Serine (R00945, EC 2.1.2.1). Catalysed by glycine hydroxymethyltransferase: CC_1357.
L-Serine => Pyruvate. L-Serine <=> Pyruvate + Ammonia (R00220, EC 4.3.1.17, 4.3.1.19). Catalysed by L-serine dehydratase: CC_3108; threonine dehydratase: CC_3105, CC_3635.
L-Threonine <=> Glycine. L-Threonine <=> Glycine + Acetaldehyde (R00751, EC 4.1.2.48). Catalysed by threonine aldolase: CC_3093.
Aminoacetone => Methylglyoxal. Aminoacetone + H2O + Oxygen <=> Methylglyoxal + Ammonia + Hydrogen peroxide (R02529, EC 1.4.3.4). Catalysed by monoamine oxidase: CC_2793.
Glycine => 5-Aminolevulinate. Succinyl-CoA + Glycine <=> 5-Aminolevulinate + CoA + CO2 (R00830, EC 2.3.1.37). Catalysed by 5-aminolevulinate synthase: CC_1355.
Glycine <=> L-Allothreonine. L-Allothreonine <=> Glycine + Acetaldehyde (R06171, EC 4.1.2.48). Catalysed by threonine aldolase: CC_3093.
L-Threonine => 2-Oxobutanoate. L-Threonine <=> 2-Oxobutanoate + Ammonia (R00996, EC 4.3.1.19). Catalysed by threonine dehydratase: CC_3105, CC_3635.
L-Serine <=> D-Serine (R00589, EC 5.1.1.10). Catalysed by amino-acid racemase: CC_3278.
L-Serine => L-Tryptophan. L-Serine + Indoleglycerol phosphate <=> L-Tryptophan + D-Glyceraldehyde 3-phosphate + H2O (R02722, EC 4.2.1.20). Catalysed by tryptophan synthase alpha chain: CC_3543; tryptophan synthase beta chain: CC_3544.
D-Glycerate => 3-Phospho-D-glycerate. ATP + D-Glycerate <=> ADP + 3-Phospho-D-glycerate (R01514, EC 2.7.1.31). Catalysed by D-glycerate 3-kinase: CC_2910.
2-Phospho-D-glycerate <=> 3-Phospho-D-glycerate (R01518, EC 5.4.2.11). Catalysed by 2,3-bisphosphoglycerate-dependent phosphoglycerate mutase: CC_2261.

[Modules complete in this genome]
Serine biosynthesis, glycerate-3P => serine (M00020)
Threonine biosynthesis, aspartate => homoserine => threonine (M00018)
Glycine cleavage system (M00621)
